Terpenoid backbone biosynthesis in Saccharomyces cerevisiae S288C
Subsystem of The Consensus Genome-Scale Metabolic Model of Yeast (hongzhonglu/digital_cell_course), a genome-scale metabolic model of Saccharomyces cerevisiae S288C. It holds 35 reactions and 15 genes.

reaction | equation | compartment | EC | gene rule | PMID
CAAX farnesyltransferase | 4-hydroxybenzoate + nonaprenyl diphosphate => diphosphate + nonaprenyl 4-hydroxybenzoate | cytoplasm | 2.5.1.58 | RAM1 and RAM2 | 1763050
cis-prenyltransferase step 01 | farnesyl diphosphate + isopentenyl diphosphate => diphosphate + geranylgeranyl diphosphate | lipid particle | 2.5.1.87 | RER2 or SRT1 | 12702274
cis-prenyltransferase step 02 | geranylgeranyl diphosphate + isopentenyl diphosphate => diphosphate + pentaprenyl diphosphate | lipid particle | 2.5.1.87 | RER2 or SRT1 | 12702274
cis-prenyltransferase step 03 | isopentenyl diphosphate + pentaprenyl diphosphate => diphosphate + hexaprenyl diphosphate | lipid particle | 2.5.1.87 | RER2 or SRT1 | 12702274
cis-prenyltransferase step 04 | hexaprenyl diphosphate + isopentenyl diphosphate => diphosphate + heptaprenyl diphosphate | lipid particle | 2.5.1.87 | RER2 or SRT1 | 12702274
cis-prenyltransferase step 05 | heptaprenyl diphosphate + isopentenyl diphosphate => diphosphate + octaprenyl diphosphate | lipid particle | 2.5.1.87 | RER2 or SRT1 | 12702274
cis-prenyltransferase step 06 | isopentenyl diphosphate + octaprenyl diphosphate => diphosphate + nonaprenyl diphosphate | lipid particle | 2.5.1.87 | RER2 or SRT1 | 12702274
cis-prenyltransferase step 07 | isopentenyl diphosphate + nonaprenyl diphosphate => decaprenyl diphosphate + diphosphate | lipid particle | 2.5.1.87 | RER2 or SRT1 | 12702274
cis-prenyltransferase step 08 | decaprenyl diphosphate + isopentenyl diphosphate => diphosphate + undecaprenyl diphosphate | lipid particle | 2.5.1.87 | RER2 or SRT1 | 12702274
cis-prenyltransferase step 09 | isopentenyl diphosphate + undecaprenyl diphosphate => diphosphate + dodecaprenyl diphosphate | lipid particle | 2.5.1.87 | RER2 or SRT1 | 12702274
cis-prenyltransferase step 10 | dodecaprenyl diphosphate + isopentenyl diphosphate => diphosphate + tridecaprenyl diphosphate | lipid particle | 2.5.1.87 | RER2 or SRT1 | 12702274
cis-prenyltransferase step 11 | isopentenyl diphosphate + tridecaprenyl diphosphate => diphosphate + tetradecaprenyl diphosphate | lipid particle | 2.5.1.87 | RER2 or SRT1 | 12702274
cis-prenyltransferase step 12 | isopentenyl diphosphate + tetradecaprenyl diphosphate => diphosphate + pentadecaprenyl diphosphate | lipid particle | 2.5.1.87 | RER2 or SRT1 | 12702274
cis-prenyltransferase step 13 | isopentenyl diphosphate + pentadecaprenyl diphosphate => diphosphate + hexadecaprenyl diphosphate | lipid particle | 2.5.1.87 | RER2 or SRT1 | 12702274
cis-prenyltransferase step 14 | hexadecaprenyl diphosphate + isopentenyl diphosphate <=> diphosphate + heptadecaprenyl diphosphate | lipid particle | 2.5.1.87 | RER2 or SRT1 | 12702274
cis-prenyltransferase step 15 | heptadecaprenyl diphosphate + isopentenyl diphosphate <=> diphosphate + octadecaprenyl diphosphate | lipid particle | 2.5.1.87 | RER2 or SRT1 | 12702274
cis-prenyltransferase step 16 | isopentenyl diphosphate + octadecaprenyl diphosphate => diphosphate + nonadecaprenyl diphosphate | lipid particle | 2.5.1.87 | RER2 or SRT1 | 12702274
cis-prenyltransferase step 17 | isopentenyl diphosphate + nonadecaprenyl diphosphate => diphosphate + icosaprenyl diphosphate | lipid particle | 2.5.1.87 | RER2 or SRT1 | 12702274
cis-prenyltransferase step 18 | icosaprenyl diphosphate + isopentenyl diphosphate => diphosphate + henicosaprenyl diphosphate | lipid particle | 2.5.1.87 | RER2 or SRT1 | 12702274
cis-prenyltransferase step 19 | henicosaprenyl diphosphate + isopentenyl diphosphate => diphosphate + docosaprenyl diphosphate | lipid particle | 2.5.1.87 | RER2 or SRT1 | 12702274
hydroxymethylglutaryl CoA synthase | acetoacetyl-CoA + acetyl-CoA + H2O => 3-hydroxy-3-methylglutaryl-CoA + CoA + H+ | cytoplasm | 2.3.3.10 | ERG13 | -
hydroxymethylglutaryl CoA reductase | 3-hydroxy-3-methylglutaryl-CoA + 2 H+ + 2 NADPH => (R)-mevalonate + CoA + 2 NADP(+) | cytoplasm | 1.1.1.34 | HMG2 or HMG1 | -
mevalonate kinase (atp) | (R)-mevalonate + ATP => (R)-5-phosphomevalonic acid + ADP + H+ | cytoplasm | 2.7.1.36 | ERG12 | -
phosphomevalonate kinase | (R)-5-phosphomevalonic acid + ATP => (R)-5-diphosphomevalonic acid + ADP | cytoplasm | 2.7.4.2 | ERG8 | -
mevalonate pyrophoshate decarboxylase | (R)-5-diphosphomevalonic acid + ATP => ADP + CO2 + isopentenyl diphosphate + phosphate | cytoplasm | 4.1.1.33 | MVD1 | -
dimethylallyltranstransferase | isopentenyl diphosphate + prenyl diphosphate(3-) => diphosphate + geranyl diphosphate | cytoplasm | 2.5.1.1, 2.5.1.10 | ERG20 | -
geranyltranstransferase | geranyl diphosphate + isopentenyl diphosphate => farnesyl diphosphate + diphosphate | cytoplasm | 2.5.1.1, 2.5.1.10 | ERG20 | -
farnesyltranstransferase | farnesyl diphosphate + isopentenyl diphosphate => geranylgeranyl diphosphate + diphosphate | cytoplasm | 2.5.1.-, 2.5.1.1, 2.5.1.10, 2.5.1.29 | BTS1 | 7665600
isopentenyl-diphosphate D-isomerase | isopentenyl diphosphate <=> prenyl diphosphate(3-) | cytoplasm | 5.3.3.2 | IDI1 | -
mevalonate kinase (ctp) | (R)-mevalonate + CTP => (R)-5-phosphomevalonic acid + CDP + H+ | cytoplasm | 2.7.1.36 | ERG12 | -
mevalonate kinase (gtp) | (R)-mevalonate + GTP => (R)-5-phosphomevalonic acid + GDP + H+ | cytoplasm | 2.7.1.36 | ERG12 | -
mevalonate kinase (UTP) | (R)-mevalonate + UTP => (R)-5-phosphomevalonic acid + H+ + UDP | cytoplasm | 2.7.1.36 | ERG12 | -
hydroxymethylglutaryl CoA synthase | acetoacetyl-CoA + acetyl-CoA + H2O => 3-hydroxy-3-methylglutaryl-CoA + CoA + H+ | mitochondrion | 2.3.3.10 | ERG13 | -
trans-pentaprenyltranstransferase | isopentenyl diphosphate + pentaprenyl diphosphate => diphosphate + hexaprenyl diphosphate | mitochondrion | 2.5.1.- | COQ1 | 2198286
S-Adenosyl-L-methionine:protein-C-terminal-S-farnesyl-L-cysteine O-methyltransferase | S-adenosyl-L-methionine + Protein C-terminal S-farnesyl-L-cysteine <=> S-adenosyl-L-homocysteine + Protein C-terminal S-farnesyl-L-cysteine methyl ester | cytoplasm | 2.1.1.100 | STE14 | -

Genes: RAM1, RAM2, RER2, SRT1, ERG20, BTS1, HMG2, HMG1, ERG13, IDI1, ERG12, MVD1, ERG8, COQ1, STE14